Lysine biosynthesis in Chondromyces crocatus
Subsystem of KBase model GCF_001189295.1, a genome-scale metabolic model of Chondromyces crocatus. It holds 9 reactions and 6 genes.
The model file names no subsystems; reactions are grouped by the subsystem or pathway that their identifiers have in BiGG, VMH, KEGG or MetaCyc, so a group may be only a fragment of its pathway.

reaction | equation | compartment | EC | gene rule | PMID
rxn03012_c0: rxn03012 | L-2-Amino-6-oxopimelate → H2O + H+ + tetrahydrodipicolinate | cytosol | 3.5.99.- | - | -
rxn03031_c0: Succinyl-CoA:2,3,4,5-tetrahydropyridine-2,6-dicarboxylate N-succinyltransferase | CoA + N-Succinyl-L-2-amino-6-oxopimelate → H2O + Succinyl-CoA + tetrahydrodipicolinate | cytosol | 2.3.1.117 | CMC5_RS27695 | -
rxn00202_c0: acetyl-CoA:2-oxoglutarate C-acetyltransferase (thioester-hydrolysing, carboxymethyl forming) | H2O + Acetyl-CoA + 2-Oxoglutarate → CoA + H+ + Homocitrate | cytosol | 2.3.3.14, 4.1.3.21 | CMC5_RS02755 | -
rxn01973_c0: N-Succinyl-LL-2,6-diaminoheptanedioate amidohydrolase | H2O + N-Succinyl-L-2,6-diaminopimelate ⇌ Succinate + LL-2,6-Diaminopimelate | cytosol | 3.5.1.18 | CMC5_RS27690 | -
rxn01974_c0: LL-2,6-Diaminoheptanedioate 2-epimerase | LL-2,6-Diaminopimelate ⇌ meso-2,6-Diaminopimelate | cytosol | 5.1.1.7 | CMC5_RS02650 | -
rxn02011_c0: UDP-N-acetylmuramoyl-L-alanyl-D-glutamate:(L)-meso-2,6-diaminoheptanedioate gamma-ligase (ADP-forming) | ATP + meso-2,6-Diaminopimelate + UDP-N-acetylmuramoyl-L-alanyl-D-glutamate → ADP + Phosphate + H+ + UDP-N-acetylmuramoyl-L-alanyl-D-gamma-glutamyl-meso-2-6-diaminopimelate | cytosol | 6.3.2.13 | CMC5_RS32085 | -
rxn03164_c0: UDP-N-acetylmuramoyl-L-alanyl-D-glutamyl-meso-2,6-diaminoheptanedioate:D-alanyl-D-alanine ligase(ADP-forming) | ATP + Ala-Ala + UDP-N-acetylmuramoyl-L-alanyl-D-gamma-glutamyl-meso-2-6-diaminopimelate → ADP + Phosphate + H+ + UDP-N-acetylmuramoyl-L-alanyl-D-glutamyl-6-carboxy-L-lysyl-D-alanyl- D-alanine | cytosol | 6.3.2.10, 6.3.2.15 | - | -
rxn00313_c0: meso-2,6-diaminoheptanedioate carboxy-lyase (L-lysine-forming) | H+ + meso-2,6-Diaminopimelate → CO2 + L-Lysine | cytosol | 4.1.1.20 | CMC5_RS18660 | -
rxn02929_c0: 2,3,4,5-Tetrahydrodipicolinate:NADP+ oxidoreductase | NADPH + H+ + Dihydrodipicolinate → NADP + tetrahydrodipicolinate | cytosol | 1.3.1.26 | - | -

Genes: CMC5_RS02650, CMC5_RS32085, CMC5_RS18660, CMC5_RS27695, CMC5_RS02755, CMC5_RS27690